long-chain fatty acid activation in an organism or community that the file does not name
Subsystem of BF_SR (itsamit/BovineGut), a genome-scale metabolic model of an organism or community that the file does not name. It holds 4 reactions and 8 genes.
The model file names no subsystems; reactions are grouped by the subsystem or pathway that their identifiers have in BiGG, VMH, KEGG or MetaCyc, so a group may be only a fragment of its pathway.

1. acyl coenzyme A ligase (rxn09449_c0sr), EC 6.2.1.3
   ocdca + ATP + CoA => PPi + AMP + H+ + strcoa  (c0sr)
   Genes: fig|6666666.1104745.peg.1851

2. acyl coenzyme A ligase (rxn05736_c0sr), EC 6.2.1.3
   Myristic acid + ATP + CoA => PPi + AMP + H+ + Myristoyl-CoA  (c0sr)
   Genes: fig|6666666.1104745.peg.1851

3. acyl coenzyme A ligase (rxn09449_c0bf), EC 6.2.1.3
   ATP + CoA + ocdca => PPi + AMP + H+ + strcoa  (c0bf)
   Genes: fig|6666666.1032887.peg.3897 or fig|6666666.1032887.peg.417 or fig|6666666.1032887.peg.946 or fig|6666666.1032887.peg.2211 or fig|6666666.1032887.peg.1864 or fig|6666666.1032887.peg.2685 or fig|6666666.1032887.peg.2932

4. acyl coenzyme A ligase (rxn05736_c0bf), EC 6.2.1.3
   ATP + CoA + Myristic acid => PPi + AMP + H+ + Myristoyl-CoA  (c0bf)
   Genes: fig|6666666.1032887.peg.2932 or fig|6666666.1032887.peg.2685 or fig|6666666.1032887.peg.1864 or fig|6666666.1032887.peg.2211 or fig|6666666.1032887.peg.946 or fig|6666666.1032887.peg.417 or fig|6666666.1032887.peg.3897

Genes: fig|6666666.1104745.peg.1851, fig|6666666.1032887.peg.3897, fig|6666666.1032887.peg.417, fig|6666666.1032887.peg.946, fig|6666666.1032887.peg.2211, fig|6666666.1032887.peg.1864, fig|6666666.1032887.peg.2685, fig|6666666.1032887.peg.2932